One subsystem of AGORA2 Enterococcus faecalis RC73, a genome-scale metabolic model of Enterococcus faecalis RC73, version 2.01: 12 reactions and 11 genes.

reaction | equation | compartment | EC | gene rule | PMID
aspartate kinase, irreversible | L-aspartate + ATP -> 4-Phospho-L-aspartate + ADP | cytosol | - | 1158678.3.328.peg | -
aspartate-semialdehyde dehydrogenase | L-Aspartate 4-semialdehyde + NADP+ + phosphate <-> 4-Phospho-L-aspartate + H+ + NADPH | cytosol | 1.2.1.11 | 1158678.3.1200_2.peg | -
glycine cleavage complex | S-Aminomethyldihydrolipoylprotein + 5,6,7,8-Tetrahydrofolate -> Dihydrolipolprotein + 5,10-Methylenetetrahydrofolate + Ammonium | cytosol | 2.1.2.10 | UOE_RS17885 and unknown gene | -
glycine-cleavage complex | Dihydrolipolprotein + NAD+ -> H+ + Lipoylprotein + NADH | cytosol | 1.8.1.4 | (UOE_RS17885 and unknown genes and UOE_RS17885 and unknown gene) | -
Glycine Hydroxymethyltransferase, Reversible | L-serine + 5,6,7,8-Tetrahydrofolate <-> Glycine + H2O + 5,10-Methylenetetrahydrofolate | cytosol | 2.1.2.1 | 1158678.3.2200.peg | -
homoserine dehydrogenase (NADH) | L-homoserine + NAD+ <-> L-Aspartate 4-semialdehyde + H+ + NADH | cytosol | 1.1.1.3 | 1158678.3.2120.peg | -
homoserine dehydrogenase (NADPH) | L-homoserine + NADP+ <-> L-Aspartate 4-semialdehyde + H+ + NADPH | cytosol | 1.1.1.3 | 1158678.3.2120.peg | -
homoserine kinase | ATP + L-homoserine -> ADP + H+ + O-phosphonato-L-homoserine(2-) | cytosol | 2.7.1.39 | 1158678.3.2118_6.peg | -
Threonine Synthase | H2O + O-phosphonato-L-homoserine(2-) -> phosphate + L-threonine | cytosol | 4.2.3.1 | 1158678.3.2119.peg | -
L-Threonine Deaminase | L-threonine -> 2-Oxobutanoate + Ammonium | cytosol | 4.3.1.19 | 1158678.3.2227_1.peg | -
3-Phospho-D-glycerateNAD+ 2-oxidoreductase | 3-Phospho-D-glycerate + NAD+ <-> 3-phosphonatooxypyruvate(3-) + H+ + NADH | cytosol | 1.1.1.95 | 1158678.3.2524.peg or 1158678.3.2842.peg | -
serine-pyruvate aminotransferase | Pyruvate + L-serine <-> L-alanine + 3-hydroxypyruvate | cytosol | 2.6.1.51 | UOE_RS04775 and UOE_RS04775 | -

Subsystem: Glycine, serine, alanine, and threonine metabolism